One subsystem of unknown_taxon_SEED_model (freiburgermsu/CommScores), a genome-scale metabolic model of an organism or community that the file does not name: 19 reactions and 35 genes.
The model file names no subsystems; reactions are grouped by the subsystem or pathway that their identifiers have in BiGG, VMH, KEGG or MetaCyc, so a group may be only a fragment of its pathway.

1. ATP:D-ribose 5-phosphotransferase, EC 2.7.1.15
   ATP + D-Ribose → ADP + H+ + ribose-5-phosphate  (cytosol)
   Genes: PR2_S17_assembly.RAST.CDS.1988 or PR2_S17_assembly.RAST.CDS.1988_mRNA

2. D ribose 5 phosphate aldose ketose isomerase, EC 5.3.1.6
   ribose-5-phosphate ⇌ D-Ribulose5-phosphate  (cytosol)
   Genes: PR2_S17_assembly.RAST.CDS.1342 or PR2_S17_assembly.RAST.CDS.1342_mRNA

3. D-Ribulose-5-phosphate 3-epimerase, EC 5.1.3.1
   D-Ribulose5-phosphate ⇌ D-Xylulose5-phosphate  (cytosol)
   Genes: PR2_S17_assembly.RAST.CDS.1595 or PR2_S17_assembly.RAST.CDS.1595_mRNA

4. D Xylulose 5 phosphate D glyceraldehyde 3 phosphate lyase adding phosphate acetyl phosphate forming, EC 4.1.2.22, 4.1.2.9
   Phosphate + D-Xylulose5-phosphate → H2O + Glyceraldehyde3-phosphate + Acetylphosphate  (cytosol)
   Genes: PR2_S17_assembly.RAST.CDS.4198

5. sedoheptulose 7 phosphate D glyceraldehyde 3 phosphate glyceronetransferase, EC 2.2.1.2
   Glyceraldehyde3-phosphate + Sedoheptulose7-phosphate ⇌ D-fructose-6-phosphate + D-Erythrose4-phosphate  (cytosol)
   Genes: PR2_S17_assembly.RAST.CDS.1965 or PR2_S17_assembly.RAST.CDS.1965_mRNA or PR2_S17_assembly.RAST.CDS.2079 or PR2_S17_assembly.RAST.CDS.2079_mRNA

6. Sedoheptulose 7 phosphate D glyceraldehyde 3 phosphate glycolaldehyde transferase, EC 2.2.1.1
   Glyceraldehyde3-phosphate + Sedoheptulose7-phosphate ⇌ ribose-5-phosphate + D-Xylulose5-phosphate  (cytosol)
   Genes: PR2_S17_assembly.RAST.CDS.1455 or PR2_S17_assembly.RAST.CDS.1455_mRNA or PR2_S17_assembly.RAST.CDS.3889 or PR2_S17_assembly.RAST.CDS.3889_mRNA

7. ATP D ribose 5 phosphate diphosphotransferase, EC 2.7.6.1
   ATP + ribose-5-phosphate ⇌ AMP + H+ + PRPP  (cytosol)
   Genes: (PR2_S17_assembly.RAST.CDS.5092 or PR2_S17_assembly.RAST.CDS.5092_mRNA) or (PR2_S17_assembly.RAST.CDS.4222 or PR2_S17_assembly.RAST.CDS.4222_mRNA)

8. ATP:2-dehydro-3-deoxy-D-gluconate 6-phosphotransferase, EC 2.7.1.178, 2.7.1.45
   ATP + 2-keto-3-deoxygluconate → ADP + H+ + 2-Keto-3-deoxy-6-phosphogluconate  (cytosol)
   Genes: PR2_S17_assembly.RAST.CDS.1795 or PR2_S17_assembly.RAST.CDS.1795_mRNA

9. 2 dehydro 3 deoxy D gluconate 6 phosphate D glyceraldehyde 3 phosphate lyase, EC 4.1.2.-, 4.1.2.14
   2-Keto-3-deoxy-6-phosphogluconate → Pyruvate + Glyceraldehyde3-phosphate  (cytosol)
   Genes: PR2_S17_assembly.RAST.CDS.4394

10. 2-dehydro-3-deoxy-D-gluconate D-glyceraldehyde-lyase (pyruvate-forming), EC 4.1.2.-, 4.1.2.51
   2-keto-3-deoxygluconate ⇌ Pyruvate + D-Glyceraldehyde  (cytosol)
   Genes: PR2_S17_assembly.RAST.CDS.4394

11. ATP R glycerate 2 phosphotransferase, EC 2.7.1.-, 2.7.1.165, 2.7.1.31
   ATP + Glycerate → ADP + H+ + 2-Phospho-D-glycerate  (cytosol)
   Genes: PR2_S17_assembly.RAST.CDS.5337 or PR2_S17_assembly.RAST.CDS.5337_mRNA

12. ATP:ribose-1,5-bisphosphate phosphotransferase, EC 2.7.4.23
   ATP + Ribose 1,5-bisphosphate → ADP + H+ + PRPP  (cytosol)
   Genes: PR2_S17_assembly.RAST.CDS.4485 or PR2_S17_assembly.RAST.CDS.4485_mRNA

13. 6-Phospho-D-glucono-1,5-lactone lactonohydrolase, EC 3.1.1.31
   H2O + 6-phospho-D-glucono-1-5-lactone → H+ + 6-Phospho-D-gluconate  (cytosol)
   Genes: PR2_S17_assembly.RAST.CDS.4393

14. 6 Phospho D gluconate hydro lyase2 dehydro 3 deoxy 6 phospho D gluconate forming, EC 4.2.1.12
   6-Phospho-D-gluconate → H2O + 2-Keto-3-deoxy-6-phosphogluconate  (cytosol)
   Genes: PR2_S17_assembly.RAST.CDS.4380 or PR2_S17_assembly.RAST.CDS.4380_mRNA

15. 6-Phospho-D-gluconate:NADP+ 2-oxidoreductase (decarboxylating), EC 1.1.1.351, 1.1.1.44
   NADP + 6-Phospho-D-gluconate → NADPH + CO2 + D-Ribulose5-phosphate  (cytosol)
   Genes: PR2_S17_assembly.RAST.CDS.3734 or PR2_S17_assembly.RAST.CDS.3734_mRNA

16. 6-phospho-D-gluconate:NADP+ 2-oxidoreductase, EC 1.1.1.43
   NADP + 6-Phospho-D-gluconate ⇌ NADPH + 6-Phospho-2-dehydro-D-gluconate  (cytosol)
   Genes: PR2_S17_assembly.RAST.CDS.403 or PR2_S17_assembly.RAST.CDS.403_mRNA

17. 6-Phospho-D-gluconate hydro-lyase(2-dehydro-3-deoxy-6-phospho-D-gluconate-forming), EC 4.2.1.12
   6-Phospho-D-gluconate → H2O + 2-Dehydro-3-deoxy-D-galactonate 6-phosphate  (cytosol)
   Genes: PR2_S17_assembly.RAST.CDS.4380 or PR2_S17_assembly.RAST.CDS.4380_mRNA

18. Deoxyribokinase, EC 2.7.1.15
   ADP + H+ + deoxyribose-5-phosphate ⇌ ATP + Thyminose  (cytosol)
   Genes: PR2_S17_assembly.RAST.CDS.1988 or PR2_S17_assembly.RAST.CDS.1988_mRNA

19. ATP:D-Gluconate 6-phosphotransferase, EC 2.7.1.12
   ATP + GLCN → ADP + H+ + 6-Phospho-D-gluconate  (cytosol)
   Genes: PR2_S17_assembly.RAST.CDS.4420 or PR2_S17_assembly.RAST.CDS.4420_mRNA

Genes: PR2_S17_assembly.RAST.CDS.4394, PR2_S17_assembly.RAST.CDS.1342, PR2_S17_assembly.RAST.CDS.1342_mRNA, PR2_S17_assembly.RAST.CDS.1988, PR2_S17_assembly.RAST.CDS.1988_mRNA, PR2_S17_assembly.RAST.CDS.4380, PR2_S17_assembly.RAST.CDS.4380_mRNA, PR2_S17_assembly.RAST.CDS.1795, PR2_S17_assembly.RAST.CDS.1795_mRNA, PR2_S17_assembly.RAST.CDS.1595, PR2_S17_assembly.RAST.CDS.1595_mRNA, PR2_S17_assembly.RAST.CDS.5337, PR2_S17_assembly.RAST.CDS.5337_mRNA, PR2_S17_assembly.RAST.CDS.4485, PR2_S17_assembly.RAST.CDS.4485_mRNA, PR2_S17_assembly.RAST.CDS.4393, PR2_S17_assembly.RAST.CDS.1965, PR2_S17_assembly.RAST.CDS.1965_mRNA, PR2_S17_assembly.RAST.CDS.2079, PR2_S17_assembly.RAST.CDS.2079_mRNA, PR2_S17_assembly.RAST.CDS.5092, PR2_S17_assembly.RAST.CDS.5092_mRNA, PR2_S17_assembly.RAST.CDS.4222, PR2_S17_assembly.RAST.CDS.4222_mRNA, PR2_S17_assembly.RAST.CDS.3734, PR2_S17_assembly.RAST.CDS.3734_mRNA, PR2_S17_assembly.RAST.CDS.403, PR2_S17_assembly.RAST.CDS.403_mRNA, PR2_S17_assembly.RAST.CDS.4198, PR2_S17_assembly.RAST.CDS.1455, PR2_S17_assembly.RAST.CDS.1455_mRNA, PR2_S17_assembly.RAST.CDS.3889, PR2_S17_assembly.RAST.CDS.3889_mRNA, PR2_S17_assembly.RAST.CDS.4420, PR2_S17_assembly.RAST.CDS.4420_mRNA

Subsystem: Pentose phosphate pathway